One subsystem of Listeria_monocytogenes_SLCC_2540 (opencobra/cobratoolbox), a genome-scale metabolic model of Listeria monocytogenes: 8 reactions and 4 genes.

- Acetyl-CoA + Butanoyl-CoA ⇌ 3-Oxohexanoyl-CoA + CoA in the cytosol. acetyl-CoA C-acyltransferase (butanoyl-CoA) (r) (EC 2.3.1.16, 2.3.1.9), encoded by 879089.6.peg.1493 or 879089.6.peg.1493.
- Acetyl-CoA + Hexanoyl-CoA (n-C6:0CoA) ⇌ 3-Oxooctanoyl-CoA + CoA in the cytosol. acetyl-CoA C-acyltransferase (hexanoyl-CoA) (r) (EC 2.3.1.9), encoded by 879089.6.peg.1493.
- Acetyl-CoA + Octanoyl-CoA (n-C8:0CoA) ⇌ 3-Oxodecanoyl-CoA + CoA in the cytosol. acetyl-CoA C-acyltransferase (octanoyl-CoA) (r) (EC 2.3.1.16, 2.3.1.9), encoded by 879089.6.peg.1493.
- Acetyl-CoA + Decanoyl-CoA (n-C10:0CoA) ⇌ 3-Oxododecanoyl-CoA + CoA in the cytosol. acetyl-CoA C-acyltransferase (decanoyl-CoA) (r) (EC 2.3.1.9), encoded by 879089.6.peg.1493.
- Acetyl-CoA + Dodecanoyl-CoA (n-C12:0CoA) ⇌ 3-Oxotetradecanoyl-CoA + CoA in the cytosol. acetyl-CoA C-acyltransferase (dodecanoyl-CoA) (r) (EC 2.3.1.16, 2.3.1.9), encoded by 879089.6.peg.1493.
- Acetyl-CoA + Tetradecanoyl-CoA (n-C14:0CoA) ⇌ 3-oxopalmitoyl-CoA(4-) + CoA in the cytosol. acetyl-CoA C-acyltransferase (tetradecanoyl-CoA) (r) (EC 2.3.1.155, 2.3.1.16, 2.3.1.9), encoded by 879089.6.peg.1493.
- acyl carrier protein + Acetyl-CoA ⇌ Acetyl-ACP + CoA in the cytosol. Acetyl Coenzyme A Acp Transacylase (EC 2.3.1.-, 2.3.1.179, 2.3.1.180), encoded by 879089.6.peg.2299 and 879089.6.peg.2298.
- acyl carrier protein + Malonyl-CoA ⇌ CoA + Malonyl-[acyl-carrier protein] in the cytosol. Malonyl Coenzyme A-Acp Transacylase (EC 2.3.1.-, 2.3.1.0, 2.3.1.39), encoded by 879089.6.peg.1890.

Genes: 879089.6.peg.1493, 879089.6.peg.2299, 879089.6.peg.2298, 879089.6.peg.1890

Subsystem: Fatty acid oxidation